Valine, leucine and isoleucine biosynthesis in Listeria monocytogenes serotype 1/2a str. 98-2035
Subsystem of 1196178.3 (emmamglass/PATHGENN), a genome-scale metabolic model of Listeria monocytogenes serotype 1/2a str. 98-2035. It holds 17 reactions and 11 genes.
The model file names no subsystems; reactions are grouped by the subsystem or pathway that their identifiers have in BiGG, VMH, KEGG or MetaCyc, so a group may be only a fragment of its pathway.
The model names genes by KEGG entries, such as lmn:LM5578_2184. These are probably homologs, not this organism's own genes.

1. Dihydroxy-Acid Dehydratase (rxn27818_c), EC 4.2.1.9
   2,3-Dihydroxy-3-methylvalerate => 3MOP + H2O  (cytosol)
   Genes: lmn:LM5578_2184

2. (S)-2-acetolactate pyruvate-lyase (carboxylating) (rxn30334_c), EC 2.2.1.6, 4.1.3.18
   2 Pyruvate + H+ => CO2 + (2S)-2-hydroxy-2-methyl-3-oxobutanoate  (cytosol)
   Genes: lmn:LM5578_2185 or lmn:LM5578_2208 or lmo:lmo1985

3. (R)-2,3-Dihydroxy-3-methylbutanoate:NADP+ oxidoreductase (isomerizing) (rxn35351_c), EC 1.1.1.86
   NADPH + H+ + (2S)-2-hydroxy-2-methyl-3-oxobutanoate <=> NADP + (2R)-2,3-dihydroxy-3-methylbutanoate  (cytosol)
   Genes: lmn:LM5578_2188

4. (R)-2,3-Dihydroxy-3-methylbutanoate hydro-lyase (rxn35527_c), EC 4.2.1.9
   (2R)-2,3-dihydroxy-3-methylbutanoate => 3-Methyl-2-oxobutanoate + H2O  (cytosol)
   Genes: lmn:LM5578_2184

5. 2-Isopropylmalate Synthase (rxn30151_c), EC 2.3.3.13, 4.1.3.12
   H2O + Acetyl-CoA + 3-Methyl-2-oxobutanoate => 2-Isopropylmalate + CoA + H+  (cytosol)
   Genes: cdy:F3K33_10860 or lmo:lmo1987

6. Isopropylmalate Isomerase (rxn27543_c), EC 4.2.1.33
   2-Isopropylmalate <=> 2-Isopropylmaleate + H2O  (cytosol)
   Genes: lmn:LM5578_2191 or lmo:lmo1990

7. Isopropylmalate Isomerase (rxn33015_c), EC 4.2.1.33
   3-Isopropylmalate <=> H2O + 2-Isopropylmaleate  (cytosol)
   Genes: lmn:LM5578_2191 or lmo:lmo1990

8. Valine--Pyruvate Aminotransferase (rxn29946_c), EC 2.6.1.66
   L-Valine + Pyruvate <=> L-Alanine + 3-Methyl-2-oxobutanoate  (cytosol)
   Genes: lrn:CMV25_06685

9. (S)-2-Acetolactate methylmutase (rxn32500_c), EC 1.1.1.86, 5.4.99.3
   (2S)-2-hydroxy-2-methyl-3-oxobutanoate <=> 2-Oxo-3-hydroxyisovalerate  (cytosol)
   Genes: lmn:LM5578_2188

10. (R)-2,3-Dihydroxy-3-methylbutanoate:NADP+ oxidoreductase (rxn31783_c), EC 1.1.1.86
   NADP + 2,3-Dihydroxy-isovalerate <=> NADPH + H+ + 2-Oxo-3-hydroxyisovalerate  (cytosol)
   Genes: lmn:LM5578_2188

11. (R)-2-Methylmalate Hydro-Lyase (rxn32196_c), EC 4.2.1.35
   D-Citramalate <=> H2O + Citraconate  (cytosol)
   Genes: lmn:LM5578_2191 or lmo:lmo1990

12. 2-methylmaleate hydratase (rxn33387_c)
   Citraconate + H2O <=> D-erythro-3-Methylmalate  (cytosol)
   Genes: lmn:LM5578_2191 or lmo:lmo1990

13. (2R,3S)-3-methylmalate:NAD+ oxidoreductase (rxn32091_c), EC 1.1.1.85
   NAD + D-erythro-3-Methylmalate => NADH + CO2 + 2-Oxobutyrate  (cytosol)
   Genes: lmo:lmo1988

14. Acetolactate Synthase (rxn27667_c), EC 2.2.1.6
   Pyruvate + H+ + 2-Oxobutyrate <=> CO2 + 2-Aceto-2-hydroxybutanoate  (cytosol)
   Genes: lmn:LM5578_2185 or lmn:LM5578_2208 or lmo:lmo1985

15. (S)-2-Aceto-2-hydroxybutanoate:NADP+ oxidoreductase (isomerizing) (rxn32798_c), EC 1.1.1.86, 5.4.99.3
   2-Aceto-2-hydroxybutanoate <=> (R)-3-Hydroxy-3-methyl-2-oxopentanoate  (cytosol)
   Genes: lmn:LM5578_2188

16. (R)-2,3-Dihydroxy-3-methylpentanoate:NADP+ oxidoreductase (rxn31982_c), EC 1.1.1.86
   NADP + 2,3-Dihydroxy-3-methylvalerate <=> NADPH + H+ + (R)-3-Hydroxy-3-methyl-2-oxopentanoate  (cytosol)
   Genes: lmn:LM5578_2188

17. (2R,3S)-3-isopropylmalate:NAD+ oxidoreductase (rxn37956_c), EC 1.1.1.85
   NAD + 3-Isopropylmalate <=> 2-isopropyl-3-oxosuccinate + NADH + H+  (cytosol)
   Genes: lmo:lmo1988

Genes: lmn:LM5578_2184, lmn:LM5578_2185, lmn:LM5578_2208, lmo:lmo1985, cdy:F3K33_10860, lmo:lmo1987, lmn:LM5578_2191, lmo:lmo1990, lmn:LM5578_2188, lrn:CMV25_06685, lmo:lmo1988